Cardiolipin Biosynthesis CL(20:2(11Z,14Z)/18:4(6Z,9Z,12Z,15Z)/18:2(9Z,12Z)/18:1(9Z)) (SMP0326031)

Organism: Mus musculus
Category: Metabolite Pathway / Metabolic

Description
Cardiolipin (CL) is an important component of the inner mitochondrial membrane where it constitutes about 20% of the total lipid composition. It is essential for the optimal function of numerous enzymes that are involved in mitochondrial energy metabolism (Wikipedia). Cardiolipin biosynthesis occurs mainly in the mitochondria, but there also exists an alternative synthesis route for CDP-diacylglycerol that takes place in the endoplasmic reticulum. This second route may supplement this pathway. All membrane-localized enzymes are coloured dark green in the image. First, dihydroxyacetone phosphate (or glycerone phosphate) from glycolysis is used by the cytosolic enzyme glycerol-3-phosphate dehydrogenase [NAD(+)] to synthesize sn-glycerol 3-phosphate. Second, the mitochondrial outer membrane enzyme glycerol-3-phosphate acyltransferase esterifies an acyl-group to the sn-1 position of sn-glycerol 3-phosphate to form 1-acyl-sn-glycerol 3-phosphate (lysophosphatidic acid or LPA). Third, the enzyme 1-acyl-sn-glycerol-3-phosphate acyltransferase converts LPA into phosphatidic acid (PA or 1,2-diacyl-sn-glycerol 3-phosphate) by esterifying an acyl-group to the sn-2 position of the glycerol backbone. PA is then transferred to the inner mitochondrial membrane to continue cardiolipin synthesis. Fourth, magnesium-dependent phosphatidate cytidylyltransferase catalyzes the conversion of PA into CDP-diacylglycerol. Fifth, CDP-diacylglycerol--glycerol-3-phosphate 3-phosphatidyltransferase synthesizes phosphatidylglycerophosphate (PGP). Sixth, phosphatidylglycerophosphatase and protein-tyrosine phosphatase dephosphorylates PGP to form phosphatidylglycerol (PG). Last, cardiolipin synthase catalyzes the synthesis of cardiolipin by transferring a phosphatidyl group from a second CDP-diacylglycerol to PG. It requires a divalent metal cation cofactor.

Reactions among these elements
1. Dihydroxyacetone phosphate + NADH => Glycerol 3-phosphate + NAD; catalyst: Glycerol-3-phosphate dehydrogenase [NAD(+)], cytoplasmic (Gpd1)
2. Eicosadienoyl-CoA + Glycerol 3-phosphate => Coenzyme A + LysoPA(20:2(11Z,14Z)/0:0); catalyst: Glycerol-3-phosphate acyltransferase (Gpam)

Proteins
Glycerol-3-phosphate dehydrogenase [NAD(+)], cytoplasmic (Gpd1, P13707); Glycerol-3-phosphate dehydrogenase [NAD(+)], cytoplasmic (Gpd1, Q5DTS5); 1-Acyl-sn-glycerol-3-phosphate acyltransferase epsilon (Agpat5, Q9D1E8); 1-acyl-sn-glycerol-3-phosphate acyltransferase epsilon (Agpat5, Q8CGN6); Phosphatidate cytidylyltransferase 2 (Cds2, Q99L43); Phosphatidate cytidylyltransferase 2 (Cds2, Q6NSU1); CDP-diacylglycerol--glycerol-3-phosphate 3-phosphatidyltransferase, mitochondrial (Pgs1, Q8BHF7); CDP-diacylglycerol--glycerol-3-phosphate 3-phosphatidyltransferase, mitochondrial (Pgs1, Q8R4R7); Phosphatidylglycerophosphatase and protein-tyrosine phosphatase 1 (Ptpmt1, Q66GT5); Phosphatidylglycerophosphatase and protein-tyrosine phosphatase 1 (Ptpmt1, Q9D622); Glycerol-3-phosphate acyltransferase; Cardiolipin synthase

Genes in the diagram
Gpam, Crls1

Metabolites
CDP-DG(18:2(9Z,12Z)/18:1(9Z)); Coenzyme A; Cytidine monophosphate; Cytidine triphosphate; Dihydroxyacetone phosphate; Eicosadienoyl-CoA; Glycerol 3-phosphate; Hydrogen Ion; LysoPA(20:2(11Z,14Z)/0:0); NAD; NADH; PA(20:2(11Z,14Z)/18:4(6Z,9Z,12Z,15Z)); PG(16:0/16:0); Phosphate; Pyrophosphate; Stearidonoyl-CoA; Water

References
PMID 3027100, PMID 3755721, PMID 3015943, PMID 1721057, PMID 16682971, PMID 16141072